Steroid metabolism in Salmonella enterica subsp enterica serovar Enteritidis str 13 1
Subsystem of AGORA2 Salmonella enterica subsp enterica serovar Enteritidis str 13 1, a genome-scale metabolic model of Salmonella enterica subsp enterica serovar Enteritidis str 13 1, version 2.01. It holds 4 reactions and 6 genes.

reaction | equation | compartment | EC | gene rule | PMID
CE5166OR: 3alpha,7alpha,24-trihydroxy-5beta-cholestanoyl-CoA oxidoreductase (NAD) | 25(S)-trihydroxycoprostanoyl-CoA + NAD+ <=> 3a,7a-Dihydroxy-5b-24-oxocholestanoyl-CoA + H+ + NADH | cytosol | - | SEE13_RS37665 or SEE13_RS30465 | -
CHEAH: cholesterol ester acylhydrolase | H2O + cholesterol ester <=> R total 2 position + cholesterol + H+ | cytosol | - | WP_000210984.1 | -
DOCTNKI: 11-Deoxycorticosterone ketol-isomerase | 11-deoxycorticosterone <=> 20-Hydroxy-3-oxopregn-4-en-21-al | cytosol | - | SEE13_RS31410 or WP_000724134.1 | -
STS1: Steryl-Sulfatase | 3beta-hydroxyandrost-5-en-17-one 3-sulfate(1-) + H2O => 3beta-hydroxyandrost-5-en-17-one + H+ + sulfate | cytosol | 3.1.6.2 | SEE13_RS44475 | -

Genes: SEE13_RS37665, SEE13_RS30465, WP_000210984.1, SEE13_RS31410, WP_000724134.1, SEE13_RS44475